One subsystem of 1496.5989.PATRIC.KEGGprot.bhi (csbl/cdifficile_diet_interactions), a genome-scale metabolic model of an organism or community that the file does not name: 14 reactions and 42 genes.
The model file names no subsystems; reactions are grouped by the subsystem or pathway that their identifiers have in BiGG, VMH, KEGG or MetaCyc, so a group may be only a fragment of its pathway.
Gene identifiers with a prefix, such as erm:EYR00_14535, appear to be sequence matches in KEGG and can belong to other species.

1. Protein-N(pai)-phosphohistidine:sugar N(pai)-phosphotransferase, EC 2.7.1.69
   beta-Lactose + Protein N-pros-phosphohistidine <-> Lactose-6-phosphate + Protein histidine  (cytosol)
   Genes: erm:EYR00_14535 or cbv:U729_2187 or sscu:CEP64_06360 or str:Sterm_3458 or sagq:EP23_06705 or ssch:LH95_06740 or sri:SELR_04240 or cac:CA_C2965 or cia:BEN51_10670 or str:Sterm_3457 or lalw:BTM29_10595 or san:gbs1330 or sll:SLITO_v1c06890 or roc:HF520_11835 or csb:CLSA_c41100 or schr:DWB92_03165

2. Protein-N(pai)-phosphohistidine:sugar N(pai)-phosphotransferase, EC 2.7.1.69
   Dulcose + Protein N-pros-phosphohistidine <-> Galactitol 1-phosphate + Protein histidine  (cytosol)
   Genes: cdf:CD630_00410 or cdf:CD630_23270 or cdf:CD630_00430 or cdc:CD196_2168 or cdc:CD196_2136 or cdf:CD630_23260 or cdf:CD630_22820 or cdf:CD630_10830 or toc:Toce_1446 or pdc:CDIF630_00104 or cdf:CD630_22800

3. Protein-N(pai)-phosphohistidine:N-Acetyl-D-galactosamine N(pai)-phosphotransferase, EC 2.7.1.69
   N-Acetyl-beta-D-galactosamine + Protein N-pros-phosphohistidine <-> N-Acetyl-D-galactosamine 6-phosphate + Protein histidine  (cytosol)
   Genes: stea:C0679_02715 or arf:AR1Y2_0555

4. Sucrose Alpha-Glucohydrolase, EC 3.2.1.10, 3.2.1.20, 3.2.1.26
   Sucrose + H2O <-> ALPHA-D-GLUCOSE + D-Fructose  (cytosol)
   Genes: cdf:CD630_04680 or bif:N288_07385 or bcoh:BC6307_05690

5. Stachyose Fructohydrolase, EC 3.2.1.26
   Stachyose + H2O <-> Manninotriose + D-Fructose  (cytosol)
   Genes: bcoh:BC6307_05690

6. Raffinose Fructohydrolase, EC 3.2.1.26
   Melitose + H2O <-> Melibiose + D-Fructose  (cytosol)
   Genes: bcoh:BC6307_05690

7. Lactose galactohydrolase, EC 3.2.1.108
   H2O + beta-Lactose <-> beta D-Galactose + ALPHA-D-GLUCOSE  (cytosol)
   Genes: mbas:ALGA_0699

8. ATP:D-tagatose-6-phosphate 1-phosphotransferase, EC 2.7.1.11, 2.7.1.144, 2.7.1.56
   D-Tagatose 6-phosphate + ATP <-> ADP + H+ + D-Tagatose 1,6-biphosphate  (cytosol)
   Genes: cdf:CD630_31100 or pdc:CDIF630_03359 or cdf:CD630_34510 or cdf:CD630_33950

9. D-Tagatose 1,6-Bisphosphate D-Glyceraldehyde-3-Phosphate-Lyase (Glycerone-Phosphate-Forming), EC 4.1.2.40
   D-Tagatose 1,6-biphosphate <-> Glycerone-phosphate + Glyceraldehyde3-phosphate  (cytosol)
   Genes: cdf:CD630_34480 or cdf:CD630_30740 or lgo:JCM16774_0618

10. CTP:D-Tagatose 6-phosphate 1-phosphotransferase, EC 2.7.1.11
   CTP + D-Tagatose 6-phosphate <-> H+ + CDP + D-Tagatose 1,6-biphosphate  (cytosol)
   Genes: pdc:CDIF630_03359 or cdf:CD630_33950

11. ITP:D-Tagatose 6-phosphate 1-phosphotransferase, EC 2.7.1.11
   ITP + D-Tagatose 6-phosphate <-> H+ + IDP + D-Tagatose 1,6-biphosphate  (cytosol)
   Genes: pdc:CDIF630_03359 or cdf:CD630_33950

12. UTP:D-Tagatose 6-phosphate 1-phosphotransferase, EC 2.7.1.11
   UTP + D-Tagatose 6-phosphate <-> UDP + H+ + D-Tagatose 1,6-biphosphate  (cytosol)
   Genes: pdc:CDIF630_03359 or cdf:CD630_33950

13. 4-epimerase, EC 5.1.3.2
   UDP-glucose <-> UDP-galactose  (cytosol)
   Genes: cdc:CD196_2555

14. UDPglucose:alpha-D-galactose-1-phosphate uridylyltransferase, EC 2.7.7.12
   D-Galactose 1-phosphate + UDP-glucose <-> UDP-galactose + Glucose-1-phosphate  (cytosol)
   Genes: cdf:CD630_13400

Genes: erm:EYR00_14535, cbv:U729_2187, sscu:CEP64_06360, str:Sterm_3458, sagq:EP23_06705, ssch:LH95_06740, sri:SELR_04240, cac:CA_C2965, cia:BEN51_10670, str:Sterm_3457, lalw:BTM29_10595, san:gbs1330, sll:SLITO_v1c06890, roc:HF520_11835, csb:CLSA_c41100, schr:DWB92_03165, cdf:CD630_00410, cdf:CD630_23270, cdf:CD630_00430, cdc:CD196_2168, cdc:CD196_2136, cdf:CD630_23260, cdf:CD630_22820, cdf:CD630_10830, toc:Toce_1446, pdc:CDIF630_00104, cdf:CD630_22800, cdf:CD630_04680, bif:N288_07385, bcoh:BC6307_05690, cdf:CD630_34480, cdf:CD630_30740, lgo:JCM16774_0618, cdf:CD630_31100, pdc:CDIF630_03359, cdf:CD630_34510, cdf:CD630_33950, stea:C0679_02715, arf:AR1Y2_0555, cdc:CD196_2555, mbas:ALGA_0699, cdf:CD630_13400

Subsystem: Galactose metabolism